reductive acetyl coenzyme A pathway I (homoacetogenic bacteria) in Nostoc punctiforme
Subsystem of Nostoc-punctiforme (paromita98/RECONSTRUCTION-OF-GENOME-SCALE-METABOLIC-MODEL), a genome-scale metabolic model of Nostoc punctiforme. It holds 7 reactions and 3 genes.

1. Formate:NADP+ oxidoreductase (rxn00103_c0), EC 1.17.1.10
   NADP + Formate → CO2 + NADPH  (cytosol)
   Genes: NC_010628_1_1878979_1876748

2. Formate:tetrahydrofolate ligase (ADP-forming) (rxn00690_c0), EC 6.3.4.3
   ATP + Formate + Tetrahydrofolate → Phosphate + ADP + 10-Formyltetrahydrofolate  (cytosol)

3. 5,10-Methenyltetrahydrofolate 5-hydrolase(decyclizing) (rxn01211_c0), EC 3.5.4.9
   H2O + 5-10-Methenyltetrahydrofolate ⇌ H+ + 10-Formyltetrahydrofolate  (cytosol)
   Genes: NC_010628_1_4753474_4754331

4. 5,10-methylenetetrahydrofolate:NADP+ oxidoreductase (rxn00907_c0), EC 1.5.1.5
   NADP + 5-10-Methylenetetrahydrofolate ⇌ NADPH + 5-10-Methenyltetrahydrofolate  (cytosol)
   Genes: NC_010628_1_4753474_4754331

5. carbon monoxide dehydrogenase/acetyl-CoA synthase (CODH/ACS) (rxn15962_c0), EC 1.2.7.4
   H+ + Acetyl-CoA + H4MPT → CoA + CO + 5-Methyl-H4MPT  (cytosol)

6. carbon-monoxide,water:ferredoxin oxidoreductase (rxn07189_c0), EC 1.2.7.4
   H2O + CO + 2 Oxidizedferredoxin ⇌ 3 H+ + CO2 + 2 Reducedferredoxin  (cytosol)

7. 5-methyltetrahydrofolate:ferredoxin oxidoreductase (rxn05942_c0), EC 1.5.7.1
   2 H+ + 5-10-Methylenetetrahydrofolate + 2 Reducedferredoxin → 5-Methyltetrahydrofolate + 2 Oxidizedferredoxin  (cytosol)
   Genes: NC_010628_1_6278578_6277703

Genes: NC_010628_1_1878979_1876748, NC_010628_1_4753474_4754331, NC_010628_1_6278578_6277703